Porphyrin and chlorophyll metabolism in Desulfovibrio fairfieldensis
Subsystem of 44742.0 (lanl/friendlyNets), a genome-scale metabolic model of Desulfovibrio fairfieldensis. It holds 34 reactions and 28 genes.
The model file names no subsystems; reactions are grouped by the subsystem or pathway that their identifiers have in BiGG, VMH, KEGG or MetaCyc, so a group may be only a fragment of its pathway.

reaction | equation | compartment | EC | gene rule | PMID
ATP:cob(I)yrinic acid-a,c-diamide Cobeta-adenosyltransferase | Cob(I)yrinate diamide + ATP + H+ -> Triphosphate + Adenosyl cobyrinate diamide | cytosol | 2.5.1.17 | WP_062251264.1 | -
adenosylcobyric acid synthase (glutamine-hydrolysing) | 4 H2O + 4 ATP + 4 L-Glutamine + Adenosyl cobyrinate diamide -> 4 ADP + 4 Phosphate + 4 L-Glutamate + 4 H+ + Adenosylcobyric acid | cytosol | 6.3.5.10 | WP_062254318.1 | -
L-Glutamate:tRNA(Glu) ligase (AMP-forming) | tRNA-Glu + ATP + L-Glutamate -> L-Glutamyl-tRNA-Glu + PPi + AMP + H+ | cytosol | 6.1.1.17, 6.1.1.24 | WP_062253679.1 | -
L-glutamate-semialdehyde: NADP+ oxidoreductase(L-glutamyl-tRNA(Glu)-forming) | NADPH + H+ + L-Glutamyl-tRNA-Glu <-> NADP + L-Glutamate1-semialdehyde + tRNA-Glu | cytosol | 1.2.1.70 | WP_008684224.1 | -
(S)-4-Amino-5-oxopentanoate 4,5-aminomutase | 5-Aminolevulinate <-> L-Glutamate1-semialdehyde | cytosol | 5.4.3.8 | WP_062251232.1 | -
adenosylcobyric acid:(R)-1-aminopropan-2-yl phosphate ligase | (R)-1-Aminopropan-2-yl phosphate + Adenosylcobyric acid + ATP -> Adenosyl cobinamide phosphate + ADP + Phosphate + H+ | cytosol | 6.3.1.10 | WP_062253324.1 | -
Adenosyl cobinamide phosphate guanyltransferase | GTP + Adenosyl cobinamide phosphate -> Adenosylcobinamide-GDP + PPi + H+ | cytosol | 2.7.7.62 | WP_062251531.1 | -
Adenosylcobalamin 5'-phosphate synthase | alpha-Ribazole + Adenosylcobinamide-GDP <-> Calomide + H+ + GMP | cytosol | 2.7.8.26 | WP_062254392.1 | -
adenosylcobyric acid:(R)-1-aminopropan-2-ol ligase (ADP-forming) | 1-Aminopropan-2-ol + ATP + Adenosylcobyric acid -> ADP + Phosphate + H+ + Adenosyl cobinamide | cytosol | 6.3.1.10 | WP_062253324.1 | -
Adenosyl cobinamide kinase | Adenosyl cobinamide + ATP -> ADP + H+ + Adenosyl cobinamide phosphate | cytosol | 2.7.1.156 | WP_062251531.1 | -
rxn04413 | GTP + Adenosyl cobinamide -> GDP + H+ + Adenosyl cobinamide phosphate | cytosol | 2.7.1.156 | WP_062251531.1 | -
5-aminolevulinate hydro-lyase (adding 5-aminolevulinate and cyclizing; porphobilinogen-forming) | 2 5-Aminolevulinate -> 2 H2O + H+ + Porphobilinogen | cytosol | 4.2.1.24 | WP_062253647.1 | -
porphobilinogen:(4-[2-carboxyethyl]-3-[carboxymethyl]pyrrol-2-yl)methyltransferase (hydrolysing) | 4 Porphobilinogen + H2O -> Hydroxymethylbilane + 4 NH3 | cytosol | 2.5.1.61, 4.3.1.8 | WP_062252113.1 | -
Hydroxymethylbilane hydro-lyase(cyclizing) | Hydroxymethylbilane <-> UroporphyrinogenIII + H2O | cytosol | 4.2.1.75 | WP_062253837.1 | -
S-Adenosyl-L-methionine:uroporphyrin-III C-methyltransferase | Precorrin 2 + NAD <-> Sirohydrochlorin + NADH + 2 H+ | cytosol | 1.3.1.76 | WP_083521972.1 | -
sirohydrochlorin cobalt-lyase | Co2+ + Sirohydrochlorin <-> Cobalt-precorrin 2 + 2 H+ | cytosol | 4.99.1.3 | WP_008686015.1 or WP_062253964.1 | -
S-adenosyl-L-methionine:cobalt-factor-II C20-methyltransferase | S-Adenosyl-L-methionine + Cobalt-precorrin 2 <-> Cobalt-factor III + S-Adenosyl-homocysteine + H+ | cytosol | 2.1.1.151 | WP_008685085.1 | -
cobalt-precorrin-4 methyltransferase | S-Adenosyl-L-methionine + Cobalt-precorrin 4 <-> S-Adenosyl-homocysteine + Cobalt-precorrin 5 + H+ | cytosol | 2.1.1.133 | WP_062253288.1 | -
S-adenosyl-L-methionine:cobalt-precorrin-5B (C1)-methyltransferase | S-Adenosyl-L-methionine + Cobalt-precorrin 5B <-> Cobalt-precorrin 6 + S-Adenosyl-homocysteine + H+ | cytosol | 2.1.1.195 | WP_223299907.1 | -
precorrin-3B C17-methyltransferase | Cobalt-precorrin 3 + S-Adenosyl-L-methionine <-> S-Adenosyl-homocysteine + Cobalt-precorrin 4 | cytosol | 2.1.1.131 | WP_062251231.1 | -
rxn07588 | Cobalt-precorrin 6B + S-Adenosyl-L-methionine <-> S-Adenosyl-homocysteine + H+ + Cobalt-precorrin 7 | cytosol | 2.1.1.-, 2.1.1.132 | WP_008681927.1 | -
S-adenosyl-L-methionine:cobalt-precorrin-7 C5-methyltransferase | S-Adenosyl-L-methionine + Cobalt-precorrin 7 <-> S-Adenosyl-homocysteine + H+ + Cobalt-precorrin 8 | cytosol | 2.1.1.289 | WP_008681927.1 | -
precorrin-8X methylmutase | Cobalt-precorrin 8 + 2 H+ <-> Cobyrinate | cytosol | 5.4.1.2, 5.4.99.60 | WP_062254106.1 | -
cobyrinate:L-glutamine amido-ligase (ADP-forming) | 2 H2O + 2 ATP + 2 L-Glutamine + Cobyrinate -> 2 ADP + 2 Phosphate + 2 L-Glutamate + 2 H+ + Cob(II)yrinate diamide | cytosol | 6.3.5.11 | WP_062254389.1 or WP_062254108.1 | -
S-adenosyl-L-methionine:precorrin-7 C15-methyltransferase (C-12-decarboxylating) | Cobalt-precorrin 7 + S-Adenosyl-L-methionine -> CO2 + S-Adenosyl-homocysteine + Cobalt-precorrin 8 | cytosol | 2.1.1.196 | WP_008681927.1 | -
cobalt-precorrin 5A acylhydrolase | H2O + Cobalt-precorrin 5 <-> Cobalt-precorrin 5B + Acetaldehyde | cytosol | 3.7.1.12 | WP_223299948.1 | -
S-Adenosyl-L-methionine:uroporphyrin-III C-methyltransferase | Siroheme + 2 H+ <-> Sirohydrochlorin + Fe2+ | cytosol | 4.99.1.4 | WP_083521972.1 | -
Fe(II):oxygen oxidoreductase | O2 + 4 H+ + 4 Fe2+ -> 2 H2O + 4 fe3 | cytosol | 1.16.3.1 | WP_009302415.1 | -
hydrogenobyrinic-acid-a,c-diamide:cobalt cobalt-ligase (ADP-forming) | Hydrogenobyrinate diamide + H2O + ATP + Co2+ -> Cob(II)yrinate diamide + ADP + Phosphate + 2 H+ | cytosol | 6.6.1.2 | WP_062251671.1 or WP_062252368.1 | -
ATP:cobinamide Cobeta-adenosyltransferase | Cobinamide + ATP + H+ -> Triphosphate + Adenosyl cobinamide | cytosol | 2.5.1.17 | WP_062251264.1 | -
ATP:cob(I)alamin Co-beta-adenosyltransferase | ATP + Cbl -> Calomide + Triphosphate | cytosol | 2.5.1.17 | WP_062251264.1 | -
Nicotinate-nucleotide:dimethylbenzimidazole phospho-D-ribosyltransferase | Dimethylbenzimidazole + Nicotinate ribonucleotide <-> H+ + Niacin + alpha-Ribazole 5'-phosphate | cytosol | 2.4.2.21 | WP_062251581.1 | -
alpha-ribazole 5-phosphate phosphatase | alpha-Ribazole 5'-phosphate + H2O -> alpha-Ribazole + Phosphate | cytosol | 3.1.3.73 | WP_236887153.1 | -
7(1)-hydroxychlorophyll-a:NAD+ oxidoreductase | NAD + 7(1)-Hydroxychlorophyll a -> NADH + H+ + Chlorophyll b | cytosol | 1.1.1.294 | - | -